One subsystem of SRR9205691.asm1 (Gibbons-Lab/2021_microbiome_course_data), a genome-scale metabolic model of an organism or community that the file does not name: 16 reactions and 6 genes.
The model file names no subsystems; reactions are grouped by the subsystem or pathway that their identifiers have in BiGG, VMH, KEGG or MetaCyc, so a group may be only a fragment of its pathway.

1. Fatty acid  CoA ligase  tetradecenoate, EC 6.2.1.3
   ATP + CoA + Tetradecenoate (n-C14:1) => AMP + Diphosphate + Tetradecenoyl-CoA (n-C14:1CoA)  (cytosol)
   Genes: k141_28_28 or k141_45_121 or k141_68_73

2. Fatty acid  CoA ligase  hexanoate
   ATP + CoA + Hexanoate (n-C6:0) => AMP + Hexanoyl-CoA (n-C6:0CoA) + Diphosphate  (cytosol)
   Genes: k141_68_73

3. Malonyl-CoA Decarboxylase cytoplasmic, EC 4.1.1.9
   H+ + Malonyl CoA => Acetyl-CoA + CO2  (cytosol)
   Genes: k141_31_104

4. Fatty acid synthase  n C80   lumped reaction, EC 2.3.1.85
   Acetyl-CoA + 8 H+ + 3 Malonyl CoA + 6 NADPH => 3 CO2 + 4 CoA + 2 H2O + 6 NADP+ + Octanoate (n-C8:0)  (cytosol)
   Genes: k141_26_57

5. Fatty acid synthase  n C100, EC 2.3.1.85
   3 H+ + Malonyl CoA + 2 NADPH + Octanoate (n-C8:0) => CO2 + CoA + Decanoate (n-C10:0) + H2O + 2 NADP+  (cytosol)
   Genes: k141_26_57

6. Fatty acid synthase  n C120, EC 2.3.1.85
   Decanoate (n-C10:0) + 3 H+ + Malonyl CoA + 2 NADPH => CO2 + CoA + Dodecanoate (n-C12:0) + H2O + 2 NADP+  (cytosol)
   Genes: k141_26_57

7. Fatty acid synthase  n C140, EC 2.3.1.85
   Dodecanoate (n-C12:0) + 3 H+ + Malonyl CoA + 2 NADPH => CO2 + CoA + H2O + 2 NADP+ + Tetradecanoate (n-C14:0)  (cytosol)
   Genes: k141_25_33 or k141_26_57

8. Fatty acid synthase  n C160, EC 2.3.1.85
   3 H+ + Malonyl CoA + 2 NADPH + Tetradecanoate (n-C14:0) => CO2 + CoA + H2O + Hexadecanoate (n-C16:0) + 2 NADP+  (cytosol)
   Genes: k141_26_57

9. Fatty acid synthase  n C180, EC 2.3.1.85
   3 H+ + Hexadecanoate (n-C16:0) + Malonyl CoA + 2 NADPH => CO2 + CoA + H2O + 2 NADP+ + Octadecanoate (n-C18:0)  (cytosol)
   Genes: k141_26_57

10. Fatty acid oxidation (octadecanoate)
   ATP + 9 CoA + 8 FAD + 8 H2O + 8 NAD+ + Octadecanoate (n-C18:0) => 9 Acetyl-CoA + AMP + 8 FADH2 + 8 H+ + 8 NADH + Diphosphate  (cytosol)

11. Fatty acid synthase  n C181
   4 H+ + Hexadecanoate (n-C16:0) + Malonyl CoA + 3 NADPH + O2 => CO2 + CoA + 3 H2O + 3 NADP+ + Octadecenoate (n-C18:1)  (cytosol)
   Genes: k141_26_57

12. Fatty acid synthase  n C161
   4 H+ + Malonyl CoA + 3 NADPH + O2 + Tetradecanoate (n-C14:0) => CO2 + CoA + 3 H2O + Hexadecenoate (n-C16:1) + 3 NADP+  (cytosol)
   Genes: k141_26_57

13. FAO11
   ATP + 8 CoA + 6 FAD + 7 H2O + Hexadecenoate (n-C16:1) + 7 NAD+ => 8 Acetyl-CoA + AMP + 6 FADH2 + 7 H+ + 7 NADH + Diphosphate  (cytosol)

14. Long-Chain-Fatty-Acid Coenzyme A Ligase
   ATP + CoA + Dodecanoate (n-C12:0) => AMP + Dodecanoyl-CoA (n-C12:0CoA) + Diphosphate  (cytosol)
   Genes: k141_28_28 or k141_45_121 or k141_68_73

15. Fatty acid CoA thioesterase  pentanoate
   H2O + Pentanoyl-CoA => CoA + H+ + Pentanoate  (cytosol)

16. Fatty acid  CoA ligase  pentanoate
   ATP + CoA + Pentanoate => AMP + Diphosphate + Pentanoyl-CoA  (cytosol)
   Genes: k141_68_73

Genes: k141_28_28, k141_45_121, k141_68_73, k141_26_57, k141_25_33, k141_31_104

Subsystem: Fatty Acid Metabolism